# Cardiolipin Biosynthesis CL(i-12:0/i-12:0/18:0/18:2(9Z,11Z)) (SMP0375930)

Organism: Homo sapiens
Category: Metabolite Pathway / Metabolic

## Description
Cardiolipin (CL) is an important component of the inner mitochondrial membrane where it constitutes about 20% of the total lipid composition. It is essential for the optimal function of numerous enzymes that are involved in mitochondrial energy metabolism (Wikipedia). Cardiolipin biosynthesis occurs mainly in the mitochondria, but there also exists an alternative synthesis route for CDP-diacylglycerol that takes place in the endoplasmic reticulum. This second route may supplement this pathway. All membrane-localized enzymes are coloured dark green in the image. First, dihydroxyacetone phosphate (or glycerone phosphate) from glycolysis is used by the cytosolic enzyme glycerol-3-phosphate dehydrogenase [NAD(+)] to synthesize sn-glycerol 3-phosphate. Second, the mitochondrial outer membrane enzyme glycerol-3-phosphate acyltransferase esterifies an acyl-group to the sn-1 position of sn-glycerol 3-phosphate to form 1-acyl-sn-glycerol 3-phosphate (lysophosphatidic acid or LPA). Third, the enzyme 1-acyl-sn-glycerol-3-phosphate acyltransferase converts LPA into phosphatidic acid (PA or 1,2-diacyl-sn-glycerol 3-phosphate) by esterifying an acyl-group to the sn-2 position of the glycerol backbone. PA is then transferred to the inner mitochondrial membrane to continue cardiolipin synthesis. Fourth, magnesium-dependent phosphatidate cytidylyltransferase catalyzes the conversion of PA into CDP-diacylglycerol. Fifth, CDP-diacylglycerol--glycerol-3-phosphate 3-phosphatidyltransferase synthesizes phosphatidylglycerophosphate (PGP). Sixth, phosphatidylglycerophosphatase and protein-tyrosine phosphatase dephosphorylates PGP to form phosphatidylglycerol (PG). Last, cardiolipin synthase catalyzes the synthesis of cardiolipin by transferring a phosphatidyl group from a second CDP-diacylglycerol to PG. It requires a divalent metal cation cofactor.

## Reactions among these elements
1. Dihydroxyacetone phosphate + NADH => Glycerol 3-phosphate + NAD; enzyme: Glycerol-3-phosphate dehydrogenase [NAD(+)], cytoplasmic (GPD1)
2. Isododecanoyl-CoA + Glycerol 3-phosphate => Coenzyme A + LysoPA(i-12:0/0:0); enzyme: Glycerol-3-phosphate acyltransferase (GPAM)
3. LysoPA(i-12:0/0:0) + Isododecanoyl-CoA => PA(i-12:0/i-12:0) + Coenzyme A; enzyme: 1-Acyl-sn-glycerol-3-phosphate acyltransferase epsilon (AGPAT5)
4. Cytidine triphosphate + PA(i-12:0/i-12:0) => Pyrophosphate + CDP-DG(i-12:0/i-12:0); enzyme: Phosphatidate cytidylyltransferase 2 (CDS2)
5. CDP-DG(i-12:0/i-12:0) + Glycerol 3-phosphate => PGP(i-12:0/i-12:0) + Cytidine monophosphate; enzyme: CDP-diacylglycerol--glycerol-3-phosphate 3-phosphatidyltransferase, mitochondrial (PGS1)

## Proteins
Glycerol-3-phosphate dehydrogenase [NAD(+)], cytoplasmic (GPD1, P21695); 1-Acyl-sn-glycerol-3-phosphate acyltransferase epsilon (AGPAT5, Q9NUQ2); Phosphatidate cytidylyltransferase 2 (CDS2, O95674); CDP-diacylglycerol--glycerol-3-phosphate 3-phosphatidyltransferase, mitochondrial (PGS1, Q32NB8); Phosphatidylglycerophosphatase and protein-tyrosine phosphatase 1 (PTPMT1, Q8WUK0); Cardiolipin synthase (CRLS1, Q9UJA2); Glycerol-3-phosphate acyltransferase

## Genes in the diagram
GPAM

## Metabolites
CDP-DG(i-12:0/i-12:0); Coenzyme A; Cytidine monophosphate; Cytidine triphosphate; Dihydroxyacetone phosphate; Glycerol 3-phosphate; Hydrogen Ion; Isododecanoyl-CoA; LysoPA(i-12:0/0:0); NAD; NADH; PA(i-12:0/i-12:0); PG(16:0/16:0); PGP(i-12:0/i-12:0); Phosphate; Pyrophosphate; Water

## References
PMID 16678169, PMID 21173190, PMID 22409430, PMID 18238778, PMID 16460752, PMID 24549054, PMID 7772607, PMID 14702039, PMID 17974005